BF (cumbof/muODE): formaldehyde assimilation II (assimilatory RuMP Cycle)
Organism: an organism or community that the file does not name
34 reactions and 7 genes.

reaction | equation | compartment | EC | gene rule | PMID
D-Fructose 1-phosphate D-glyceraldehyde-3-phosphate-lyase | D-fructose-1-phosphate ⇌ Glycerone-phosphate + D-Glyceraldehyde | cytosol | 4.1.2.13 | CR626927_1_3021 or CR626927_1_3068 | -
D-fructose-1,6-bisphosphate D-glyceraldehyde-3-phosphate-lyase (glycerone-phosphate-forming) | D-fructose-1,6-bisphosphate ⇌ Glycerone-phosphate + Glyceraldehyde3-phosphate | cytosol | 4.1.2.13 | CR626927_1_3021 or CR626927_1_3068 | -
Sedoheptulose 1,7-bisphosphate D-glyceraldehyde-3-phosphate-lyase | Sedoheptulose 1,7-bisphosphate ⇌ Glycerone-phosphate + D-Erythrose4-phosphate | cytosol | 4.1.2.13 | CR626927_1_3021 or CR626927_1_3068 | -
beta-D-fructose-1,6-bisphosphate D-glyceraldehyde-3-phosphate-lyase (glycerone-phosphate-forming) | 1,6-di-O-phosphonato-beta-D-fructofuranose ⇌ Glycerone-phosphate + Glyceraldehyde3-phosphate | cytosol | 4.1.2.13 | CR626927_1_3021 or CR626927_1_3068 | -
D-Fructose 6-phosphate:D-glyceraldehyde-3-phosphate glycolaldehyde transferase | D-fructose-6-phosphate + Glyceraldehyde3-phosphate ⇌ D-Xylulose5-phosphate + D-Erythrose4-phosphate | cytosol | 2.2.1.1 | CR626927_1_1560 | -
D-Ribulose-5-phosphate 3-epimerase | D-Ribulose5-phosphate ⇌ D-Xylulose5-phosphate | cytosol | 5.1.3.1 | CR626927_1_3612 | -
Sedoheptulose-7-phosphate:D-glyceraldehyde-3-phosphate glycolaldehyde transferase | Glyceraldehyde3-phosphate + Sedoheptulose7-phosphate ⇌ ribose-5-phosphate + D-Xylulose5-phosphate | cytosol | 2.2.1.1 | CR626927_1_1560 | -
D-ribose-5-phosphate aldose-ketose-isomerase | ribose-5-phosphate ⇌ D-Ribulose5-phosphate | cytosol | 5.3.1.6 | - | -
D-ribose-5-phosphate aldose-ketose-isomerase | alpha-D-Ribose 5-phosphate ⇌ D-Ribulose5-phosphate | cytosol | 5.3.1.6 | - | -
sedoheptulose-7-phosphate:D-glyceraldehyde-3-phosphate glycolaldehydetransferase | ribose-5-phosphate + Aminofructose 6-phosphate ⇌ Sedoheptulose7-phosphate + Iminoerythrose 4-phosphate | cytosol | 2.2.1.1 | CR626927_1_1560 | -
sedoheptulose-7-phosphate:D-glyceraldehyde-3-phosphate glyceronetransferase | Glyceraldehyde3-phosphate + Sedoheptulose7-phosphate ⇌ D-fructose-6-phosphate + D-Erythrose4-phosphate | cytosol | 2.2.1.2 | CR626927_1_3013 | -
ATP:D-fructose-6-phosphate 1-phosphotransferase | ATP + D-fructose-6-phosphate → H+ + ADP + D-fructose-1,6-bisphosphate | cytosol | 2.7.1.11 | CR626927_1_165 or CR626927_1_3477 | -
CTP:D-fructose-6-phosphate 1-phosphotransferase | CTP + D-fructose-6-phosphate → H+ + CDP + D-fructose-1,6-bisphosphate | cytosol | 2.7.1.11 | CR626927_1_165 or CR626927_1_3477 | -
UTP:D-fructose-6-phosphate 1-phosphotransferase | UTP + D-fructose-6-phosphate → H+ + UDP + D-fructose-1,6-bisphosphate | cytosol | 2.7.1.11 | CR626927_1_165 or CR626927_1_3477 | -
ITP:D-fructose-6-phosphate 1-phosphotransferase | ITP + D-fructose-6-phosphate → H+ + IDP + D-fructose-1,6-bisphosphate | cytosol | 2.7.1.11 | CR626927_1_165 or CR626927_1_3477 | -
beta-D-Fructose 6-phosphate:D-glyceraldehyde-3-phosphate glycolaldehyde transferase | Glyceraldehyde3-phosphate + 6-O-phosphonato-beta-D-fructofuranose ⇌ D-Xylulose5-phosphate + D-Erythrose4-phosphate | cytosol | 2.2.1.1 | CR626927_1_1560 | -
D-xylulose-5-phosphate:thiamin diphosphate glycolaldehydetransferase | TPP + D-Xylulose5-phosphate ⇌ Glyceraldehyde3-phosphate + 2-(1,2-Dihydroxyethyl)-TPP | cytosol | 2.2.1.1 | CR626927_1_1560 | -
Sedoheptulose-7-phosphate:D-glyceraldehyde-3-phosphate glycolaldehyde transferase | Glyceraldehyde3-phosphate + Sedoheptulose7-phosphate ⇌ D-Xylulose5-phosphate + alpha-D-Ribose 5-phosphate | cytosol | 2.2.1.1 | CR626927_1_1560 | -
sedoheptulose-7-phosphate:D-glyceraldehyde-3-phosphate glycolaldehydetransferase | Aminofructose 6-phosphate + alpha-D-Ribose 5-phosphate ⇌ Sedoheptulose7-phosphate + Iminoerythrose 4-phosphate | cytosol | 2.2.1.1 | CR626927_1_1560 | -
ATP:Sedoheptulose 7-phosphate 1-phosphotransferase | ATP + Sedoheptulose7-phosphate → H+ + ADP + Sedoheptulose 1,7-bisphosphate | cytosol | 2.7.1.11 | CR626927_1_165 or CR626927_1_3477 | -
CTP:Sedoheptulose 7-phosphate 1-phosphotransferase | CTP + Sedoheptulose7-phosphate → H+ + CDP + Sedoheptulose 1,7-bisphosphate | cytosol | 2.7.1.11 | CR626927_1_165 or CR626927_1_3477 | -
UTP:Sedoheptulose 7-phosphate 1-phosphotransferase | UTP + Sedoheptulose7-phosphate → H+ + UDP + Sedoheptulose 1,7-bisphosphate | cytosol | 2.7.1.11 | CR626927_1_165 or CR626927_1_3477 | -
ITP:Sedoheptulose 7-phosphate 1-phosphotransferase | ITP + Sedoheptulose7-phosphate → H+ + IDP + Sedoheptulose 1,7-bisphosphate | cytosol | 2.7.1.11 | CR626927_1_165 or CR626927_1_3477 | -
D-Sedoheptulose-7-phosphate:thiamin diphosphate glycolaldehydetransferase | TPP + Sedoheptulose7-phosphate ⇌ ribose-5-phosphate + 2-(1,2-Dihydroxyethyl)-TPP | cytosol | 2.2.1.1 | CR626927_1_1560 | -
D-Sedoheptulose-7-phosphate:thiamin diphosphate glycolaldehydetransferase | TPP + Sedoheptulose7-phosphate ⇌ 2-(1,2-Dihydroxyethyl)-TPP + alpha-D-Ribose 5-phosphate | cytosol | 2.2.1.1 | CR626927_1_1560 | -
ATP:D-tagatose-6-phosphate 1-phosphotransferase | ATP + D-Tagatose 6-phosphate → H+ + ADP + D-Tagatose 1,6-biphosphate | cytosol | 2.7.1.11 | CR626927_1_165 or CR626927_1_3477 | -
CTP:D-Tagatose 6-phosphate 1-phosphotransferase | CTP + D-Tagatose 6-phosphate → H+ + CDP + D-Tagatose 1,6-biphosphate | cytosol | 2.7.1.11 | CR626927_1_165 or CR626927_1_3477 | -
UTP:D-Tagatose 6-phosphate 1-phosphotransferase | UTP + D-Tagatose 6-phosphate → H+ + UDP + D-Tagatose 1,6-biphosphate | cytosol | 2.7.1.11 | CR626927_1_165 or CR626927_1_3477 | -
ITP:D-Tagatose 6-phosphate 1-phosphotransferase | ITP + D-Tagatose 6-phosphate → H+ + IDP + D-Tagatose 1,6-biphosphate | cytosol | 2.7.1.11 | CR626927_1_165 or CR626927_1_3477 | -
CTP:D-fructose-6-phosphate 1-phosphotransferase | CTP + 6-O-phosphonato-beta-D-fructofuranose → H+ + CDP + 1,6-di-O-phosphonato-beta-D-fructofuranose | cytosol | 2.7.1.11 | CR626927_1_165 or CR626927_1_3477 | -
UTP:D-fructose-6-phosphate 1-phosphotransferase | UTP + 6-O-phosphonato-beta-D-fructofuranose → H+ + UDP + 1,6-di-O-phosphonato-beta-D-fructofuranose | cytosol | 2.7.1.11 | CR626927_1_165 or CR626927_1_3477 | -
ITP:D-fructose-6-phosphate 1-phosphotransferase | ITP + 6-O-phosphonato-beta-D-fructofuranose → H+ + IDP + 1,6-di-O-phosphonato-beta-D-fructofuranose | cytosol | 2.7.1.11 | CR626927_1_165 or CR626927_1_3477 | -
ATP:D-fructose-6-phosphate 1-phosphotransferase | ATP + 6-O-phosphonato-beta-D-fructofuranose → H+ + ADP + 1,6-di-O-phosphonato-beta-D-fructofuranose | cytosol | 2.7.1.11 | CR626927_1_165 or CR626927_1_3477 | -
Ribulose Phosphate 3 Epimerase | L-ribulose-5-phosphate ⇌ L-Xylulose 5-phosphate | cytosol | 5.1.3.1 | CR626927_1_3612 | -

Genes: CR626927_1_165, CR626927_1_3477, CR626927_1_1560, CR626927_1_3021, CR626927_1_3068, CR626927_1_3612, CR626927_1_3013